Starch and sucrose metabolism in an organism or community that the file does not name
Subsystem of iVcor (maureencarey/paradigm), a genome-scale metabolic model of an organism or community that the file does not name. It holds 3 reactions and 4 genes.
The model file names no subsystems; reactions are grouped by the subsystem or pathway that their identifiers have in BiGG, VMH, KEGG or MetaCyc, so a group may be only a fragment of its pathway.

1. Alpha,alpha-trehalase, EC 3.2.1.28
   H2O + Trehalose => 2 D-Glucose  (extracellular)

2. Glucosylglycerol-phosphate synthase, EC 2.4.1.213
   ADPglucose + Glycerol 3-phosphate => ADP + 2-(beta-D-Glucosyl)-sn-glycerol 3-phosphate + H+  (cytoplasm)

3. UDPglucose:D-glucose-6-phosphate 1-alpha-D-glucosyltransferase, EC 2.4.1.15
   Alpha-D-glucose 6 phosphate + UDPglucose => H+ + Alpha,alpha'-Trehalose 6-phosphate + UDP  (cytoplasm)
   Genes: VICG_00612 or VICG_01107 or VICG_01214 or VICG_02222

Genes: VICG_00612, VICG_01107, VICG_01214, VICG_02222